A KEGG organism pathway
Organism: Yersinia enterocolitica (type O:5) YE53/03 (Prokaryotes > Bacteria > Enterobacteria > Yersinia)
Projected from a reference pathway through KEGG orthologs, so not all of it need apply to this organism.

Reactions:
* 3-[(3aS,4S,5R,7aS)-5-Hydroxy-7a-methyl-1-oxooctahydro-1H-inden-4-yl]-3-oxopropanoyl-CoA => Acetyl-CoA + (3aS,4S,5R,7aS)-5-Hydroxy-7a-methyl-1-oxooctahydro-1H-indene-4-carboxyl-CoA. 3-[(3aS,4S,5R,7aS)-5-Hydroxy-7a-methyl-1-oxooctahydro-1H-inden-4-yl]-3-oxopropanoyl-CoA + CoA <=> (3aS,4S,5R,7aS)-5-Hydroxy-7a-methyl-1-oxooctahydro-1H-indene-4-carboxyl-CoA + Acetyl-CoA (R13479, EC 2.3.1.16). Catalysed by acetyl-CoA acyltransferase: YE5303_10701, fadA (YE5303_42061).
* 9-Carboxy-6-methyl-3,7-dioxononanoyl-CoA => Acetyl-CoA + 7-Carboxy-4-methyl-5-oxoheptanoyl-CoA. 9-Carboxy-6-methyl-3,7-dioxononanoyl-CoA + CoA <=> 7-Carboxy-4-methyl-5-oxoheptanoyl-CoA + Acetyl-CoA (R13483, EC 2.3.1.16). Catalysed by acetyl-CoA acyltransferase: YE5303_10701, fadA.
* 3,24-Dioxocholest-4-en-26-oyl-CoA => Propanoyl-CoA + 3-Oxochol-4-en-24-oyl-CoA. 3,24-Dioxocholest-4-en-26-oyl-CoA + CoA <=> 3-Oxochol-4-en-24-oyl-CoA + Propanoyl-CoA (R13467, EC 2.3.1.16). Catalysed by acetyl-CoA acyltransferase: YE5303_10701, fadA.
* 3,22-Dioxochol-4-en-24-oyl-CoA => Acetyl-CoA + 3-Oxopregnene-20-carboxyl-CoA. 3,22-Dioxochol-4-en-24-oyl-CoA + CoA <=> 3-Oxopregnene-20-carboxyl-CoA + Acetyl-CoA (R13471, EC 2.3.1.16). Catalysed by acetyl-CoA acyltransferase: YE5303_10701, fadA.

Name of this pathway: Steroid degradation - Yersinia enterocolitica (type O:5) YE53/03
KEGG pathway yee00984
Class: Metabolism > Xenobiotics biodegradation and metabolism
